AGORA2 Enterococcus faecium UAA721: genome-scale metabolic model of Enterococcus faecium UAA721 (version 2.01)
AGORA2 reconstructs the metabolism of human-associated microbes: drafts from KBase/ModelSEED refined with the DEMETER pipeline (Heinken et al. 2023, PMID 36658342).

The model has 1042 reactions, 920 metabolites and 709 genes. Metabolites by compartment: cytosol 773, extracellular space 147.

Subsystems (reactions, genes):
- Exchange/demand reaction: 160, 113
- Transport, extracellular: 153, 171
- Glycerophospholipid metabolism: 112, 20
- Fatty acid synthesis: 90, 5
- Cell wall biosynthesis: 57, 25
- Nucleotide interconversion: 57, 31
- Glycolysis/gluconeogenesis: 29, 38
- Pentose phosphate pathway: 24, 23
- Pyrimidine synthesis: 22, 16
- Ubiquinone and other terpenoid-quinone biosynthesis: 19, 2
- Pyruvate metabolism: 18, 20
- Peptide metabolism: 18, 3
- Methionine and cysteine metabolism: 12, 18
- Terpenoid backbone biosynthesis: 12, 4
- Arginine and proline metabolism: 11, 11
- Purine synthesis: 11, 12
- Phenylalanine metabolism: 11, 13
- Folate metabolism: 11, 12
- Aminosugar metabolism: 10, 10
- NAD metabolism: 10, 8
- Pentose and glucuronate interconversions: 9, 8
- CoA synthesis: 9, 10
- Starch and sucrose metabolism: 9, 9
- Fructose and mannose metabolism: 9, 10
- Glycine, serine, alanine, and threonine metabolism: 8, 8
- Lysine metabolism: 7, 6
- Purine catabolism: 7, 6
- Valine, leucine, and isoleucine metabolism: 7, 4
- Plant polysaccharide degradation: 7, 3
- Pyrimidine catabolism: 7, 6
- Citric acid cycle: 7, 6
- Vitamin B12 metabolism: 6, 0
- Alanine and aspartate metabolism: 6, 8
- Reactions with no subsystem: 6, 6
- Galactose metabolism: 6, 8
- Tyrosine metabolism: 5, 8
- Glutathione metabolism: 5, 6
- Squalene and cholesterol synthesis: 5, 5
- Thiamine metabolism: 5, 6
- Nucleotide salvage pathway: 4, 4
- Glutamate metabolism: 4, 4
- Drug metabolism: 4, 2
- Cholesterol metabolism: 4, 4
- Vitamin B6 metabolism: 4, 5
- Vitamin B2 metabolism: 4, 7
- Bile acid metabolism: 4, 3
- Inositol phosphate metabolism: 3, 1
- Propanoate metabolism: 3, 3
- Benzoate degradation: 2, 2
- Butanoate metabolism: 2, 1
- Fatty acid oxidation: 2, 4
- Nucleotide sugar metabolism: 2, 3
- Urea cycle: 2, 1
- Others: 2, 5
- ROS detoxification: 2, 2
- Glyoxylate and dicarboxylate metabolism: 2, 1
- Phosphonate and phosphinate metabolism: 1, 1
- Biotin metabolism: 1, 3
- Heme synthesis: 1, 1
- Heparan sulfate degradation: 1, 2
- tRNA Charging: 1, 1
- Miscellaneous: 1, 0
- Histidine metabolism: 1, 1
- Selenoamino acid metabolism: 1, 1
- Biosynthesis of siderophore group nonribosomal peptides: 1, 2
- Aminophosphonate metabolism: 1, 1
- Oxidative phosphorylation: 1, 1
- Lipoate metabolism: 1, 1
- Lipopolysaccharide biosynthesis: 1, 1
- Sulfur metabolism: 1, 2
- Unassigned: 1, 3